Acarbose and validamycin biosynthesis - Enterobacter sp. SGAir0187
KEGG pathway lni00525
Organism: Enterobacter sp. SGAir0187 (Prokaryotes > Bacteria > Enterobacteria > Enterobacter)
Derived from the reference map by orthology, which does not show that the pathway is active here.
Class: Metabolism > Biosynthesis of other secondary metabolites

Reactions:
D-Glucose 1-phosphate => dTDP-glucose. dTTP + D-Glucose 1-phosphate <=> Diphosphate + dTDP-glucose (R02328, EC 2.7.7.24). Catalysed by glucose-1-phosphate thymidylyltransferase: rfbA (CWR52_20470).
dTDP-glucose => dTDP-4-oxo-6-deoxy-D-glucose. dTDP-glucose <=> dTDP-4-oxo-6-deoxy-D-glucose + H2O (R06513, EC 4.2.1.46). Catalysed by dTDP-glucose 4,6-dehydratase: rfbB (CWR52_20460).
